Histidine metabolism in Homo sapiens
Subsystem of RPMI_8226 (SysBioChalmers/EnzymeConstrained_humanModels), a genome-scale metabolic model of Homo sapiens. It holds 7 reactions and 25 genes.

1. HMR_4429, EC 2.1.1.8
   histamine + SAM => H+ + N-methylhistamine + SAH  (cytosol)
   Genes: HNMT

2. HMR_4430, EC 1.4.3.4
   H2O + N-methylhistamine + O2 => H+ + H2O2 + methylimidazole-acetaldehyde + NH3  (cytosol)
   Genes: AOC1 or AOC3 or AOC2

3. HMR_4431, EC 1.2.1.5
   H2O + methylimidazole-acetaldehyde + NAD+ => 2 H+ + methylimidazoleacetic acid + NADH  (cytosol)
   Genes: ALDH3B1

4. HMR_8783, EC 1.4.3.6, 1.4.3.21, 1.4.3.22
   H2O + histamine + O2 => H+ + H2O2 + imidazole-4-acetaldehyde + NH3  (cytosol)
   Genes: AOC1 or AOC3 or AOC2

5. HMR_8784, EC 1.2.1.3
   H2O + imidazole-4-acetaldehyde + NAD+ => 2 H+ + imidazole-4-acetate + NADH  (cytosol)
   Genes: ALDH3A2 or ALDH1B1 or ALDH9A1

6. HMR_5338, EC 2.3.1.199
   acetyl-CoA + S-[2-carboxy-1-(1H-imidazol-4-yl)ethyl]-L-cysteine => CoA + H+ + N-acetyl-S-[2-carboxy-1-(1H-imidazol-4-yl)ethyl]-L-cysteine  (cytosol)
   Genes: ELOVL5 or ELOVL1 or ELOVL6
   Evidence: PMID 8898873, 11669511

7. HMR_5339, EC 3.5.1.-
   H2O + N-acetyl-S-[2-carboxy-1-(1H-imidazol-4-yl)ethyl]-L-cysteine <=> acetate + S-[2-carboxy-1-(1H-imidazol-4-yl)ethyl]-L-cysteine  (cytosol)
   Genes: SIRT2 or SIRT6 or ACER3 or SIRT1 or SIRT5 or OARD1 or ACY3 or MACROD1 or NAAA or SIRT3 or NTAQ1 or NTAN1 or MACROD2 or SIRT7
   Evidence: PMID 11669511, 8898873

Genes: HNMT, AOC1, AOC3, AOC2, ALDH3B1, ELOVL5, ELOVL1, ELOVL6, SIRT2, SIRT6, ACER3, SIRT1, SIRT5, OARD1, ACY3, MACROD1, NAAA, SIRT3, NTAQ1, NTAN1, MACROD2, SIRT7, ALDH3A2, ALDH1B1, ALDH9A1